One subsystem of Genome-scale model of Yarrowia lipolytica W29 (yhong075-sketch/iyali26_gem), a genome-scale metabolic model of Yarrowia lipolytica: 4 reactions and 3 genes.

- GDP-alpha-D-mannose [cytoplasm] + GMP [Golgi apparatus] → GMP [cytoplasm] + GDP-alpha-D-mannose [Golgi apparatus]. GDP-mannose antiport, encoded by COBRAProtein767 [YALI1F28833g].
- 1D-myo-inositol 1-phosphate [cytoplasm] ⇌ 1D-myo-inositol 1-phosphate [Golgi apparatus]. 1D-myo-inositol 1-phosphate transport, no gene assigned.
- phosphatidylcholine [Golgi apparatus] ⇌ phosphatidylcholine [cytoplasm]. phosphatidylcholine transport, encoded by YALI1_E05004g [YALI1E05004g].
- UDP-D-galactose [cytoplasm] → UDP-D-galactose [Golgi apparatus]. UDP-D-galactose transport, encoded by COBRAProtein995 [YALI1E27113g].

Subsystem: Transport, golgi